Glycerophospholipid metabolism in Saccharomyces cerevisiae S288C (part 3 of 4)
Subsystem of The Consensus Genome-Scale Metabolic Model of Yeast (hongzhonglu/digital_cell_course), a genome-scale metabolic model of Saccharomyces cerevisiae S288C. It holds 356 reactions and 23 genes.

175. MLCL (1-18:0, 2-16:1, 4-16:1):PC (1-18:1, 2-16:1) acyltransferase, mitochondrial membrane, EC 2.3.1.23
   monolysocardiolipin (1-18:0, 2-16:1, 4-16:1) + phosphatidylcholine (1-18:1, 2-16:1) <-> cardiolipin (1-18:0, 2-16:1, 3-16:1, 4-16:1) + 1-acylglycerophosphocholine (18:1)  (mitochondrial membrane)
   Genes: TAZ1 [YPR140W]
   Evidence: PMID 22345606

176. MLCL (1-16:0, 2-16:1, 4-18:1):PC (1-18:1, 2-18:1) acyltransferase, mitochondrial membrane, EC 2.3.1.23
   monolysocardiolipin (1-16:0, 2-16:1, 4-18:1) + phosphatidylcholine (1-18:1, 2-18:1) <-> 1-acylglycerophosphocholine (18:1) + cardiolipin (1-16:0, 2-16:1, 3-18:1, 4-18:1)  (mitochondrial membrane)
   Genes: TAZ1 [YPR140W]
   Evidence: PMID 22345606

177. MLCL (1-16:1, 2-16:1, 4-18:1):PC (1-18:1, 2-18:1) acyltransferase, mitochondrial membrane, EC 2.3.1.23
   monolysocardiolipin (1-16:1, 2-16:1, 4-18:1) + phosphatidylcholine (1-18:1, 2-18:1) <-> 1-acylglycerophosphocholine (18:1) + cardiolipin (1-16:1, 2-16:1, 3-18:1, 4-18:1)  (mitochondrial membrane)
   Genes: TAZ1 [YPR140W]
   Evidence: PMID 22345606

178. MLCL (1-18:0, 2-16:1, 4-16:1):PC (1-18:1, 2-18:1) acyltransferase, mitochondrial membrane, EC 2.3.1.23
   monolysocardiolipin (1-18:0, 2-16:1, 4-16:1) + phosphatidylcholine (1-18:1, 2-18:1) <-> cardiolipin (1-18:0, 2-16:1, 3-18:1, 4-16:1) + 1-acylglycerophosphocholine (18:1)  (mitochondrial membrane)
   Genes: TAZ1 [YPR140W]
   Evidence: PMID 22345606

179. MLCL (1-18:0, 2-16:1, 4-16:1):PC (1-16:0, 2-18:1) acyltransferase, mitochondrial membrane, EC 2.3.1.23
   monolysocardiolipin (1-18:0, 2-16:1, 4-16:1) + phosphatidylcholine (1-16:0, 2-18:1) <-> cardiolipin (1-18:0, 2-16:1, 3-18:1, 4-16:1) + 1-acylglycerophosphocholine (16:0)  (mitochondrial membrane)
   Genes: TAZ1 [YPR140W]
   Evidence: PMID 22345606

180. MLCL (1-18:0, 2-16:1, 4-16:1):PC (1-16:1, 2-18:1) acyltransferase, mitochondrial membrane, EC 2.3.1.23
   monolysocardiolipin (1-18:0, 2-16:1, 4-16:1) + phosphatidylcholine (1-16:1, 2-18:1) <-> cardiolipin (1-18:0, 2-16:1, 3-18:1, 4-16:1) + 1-acylglycerophosphocholine (16:1)  (mitochondrial membrane)
   Genes: TAZ1 [YPR140W]
   Evidence: PMID 22345606

181. MLCL (1-18:0, 2-16:1, 4-16:1):PC (1-18:0, 2-18:1) acyltransferase, mitochondrial membrane, EC 2.3.1.23
   monolysocardiolipin (1-18:0, 2-16:1, 4-16:1) + phosphatidylcholine (1-18:0, 2-18:1) <-> cardiolipin (1-18:0, 2-16:1, 3-18:1, 4-16:1) + 1-acylglycerophosphocholine (18:0)  (mitochondrial membrane)
   Genes: TAZ1 [YPR140W]
   Evidence: PMID 22345606

182. MLCL (1-18:0, 2-16:1, 4-18:1):PC (1-18:0, 2-16:1) acyltransferase, mitochondrial membrane, EC 2.3.1.23
   monolysocardiolipin (1-18:0, 2-16:1, 4-18:1) + phosphatidylcholine (1-18:0, 2-16:1) <-> cardiolipin (1-18:0, 2-16:1, 3-16:1, 4-18:1) + 1-acylglycerophosphocholine (18:0)  (mitochondrial membrane)
   Genes: TAZ1 [YPR140W]
   Evidence: PMID 22345606

183. MLCL (1-18:0, 2-16:1, 4-18:1):PC (1-16:0, 2-16:1) acyltransferase, mitochondrial membrane, EC 2.3.1.23
   monolysocardiolipin (1-18:0, 2-16:1, 4-18:1) + phosphatidylcholine (1-16:0, 2-16:1) <-> cardiolipin (1-18:0, 2-16:1, 3-16:1, 4-18:1) + 1-acylglycerophosphocholine (16:0)  (mitochondrial membrane)
   Genes: TAZ1 [YPR140W]
   Evidence: PMID 22345606

184. MLCL (1-18:0, 2-16:1, 4-18:1):PC (1-16:1, 2-16:1) acyltransferase, mitochondrial membrane, EC 2.3.1.23
   monolysocardiolipin (1-18:0, 2-16:1, 4-18:1) + phosphatidylcholine (1-16:1, 2-16:1) <-> cardiolipin (1-18:0, 2-16:1, 3-16:1, 4-18:1) + 1-acylglycerophosphocholine (16:1)  (mitochondrial membrane)
   Genes: TAZ1 [YPR140W]
   Evidence: PMID 22345606

185. MLCL (1-18:0, 2-16:1, 4-18:1):PC (1-18:1, 2-16:1) acyltransferase, mitochondrial membrane, EC 2.3.1.23
   monolysocardiolipin (1-18:0, 2-16:1, 4-18:1) + phosphatidylcholine (1-18:1, 2-16:1) <-> cardiolipin (1-18:0, 2-16:1, 3-16:1, 4-18:1) + 1-acylglycerophosphocholine (18:1)  (mitochondrial membrane)
   Genes: TAZ1 [YPR140W]
   Evidence: PMID 22345606

186. MLCL (1-18:0, 2-16:1, 4-18:1):PC (1-18:1, 2-18:1) acyltransferase, mitochondrial membrane, EC 2.3.1.23
   monolysocardiolipin (1-18:0, 2-16:1, 4-18:1) + phosphatidylcholine (1-18:1, 2-18:1) <-> 1-acylglycerophosphocholine (18:1) + cardiolipin (1-18:0, 2-16:1, 3-18:1, 4-18:1)  (mitochondrial membrane)
   Genes: TAZ1 [YPR140W]
   Evidence: PMID 22345606

187. MLCL (1-18:1, 2-16:1, 4-18:1):PC (1-18:1, 2-18:1) acyltransferase, mitochondrial membrane, EC 2.3.1.23
   monolysocardiolipin (1-18:1, 2-16:1, 4-18:1) + phosphatidylcholine (1-18:1, 2-18:1) <-> 1-acylglycerophosphocholine (18:1) + cardiolipin (1-18:1, 2-16:1, 3-18:1, 4-18:1)  (mitochondrial membrane)
   Genes: TAZ1 [YPR140W]
   Evidence: PMID 22345606

188. MLCL (1-16:0, 2-18:1, 4-16:1):PC (1-18:1, 2-16:1) acyltransferase, mitochondrial membrane, EC 2.3.1.23
   monolysocardiolipin (1-16:0, 2-18:1, 4-16:1) + phosphatidylcholine (1-18:1, 2-16:1) <-> cardiolipin (1-16:0, 2-18:1, 3-16:1, 4-16:1) + 1-acylglycerophosphocholine (18:1)  (mitochondrial membrane)
   Genes: TAZ1 [YPR140W]
   Evidence: PMID 22345606

189. MLCL (1-16:0, 2-18:1, 4-16:1):PC (1-16:0, 2-16:1) acyltransferase, mitochondrial membrane, EC 2.3.1.23
   monolysocardiolipin (1-16:0, 2-18:1, 4-16:1) + phosphatidylcholine (1-16:0, 2-16:1) <-> cardiolipin (1-16:0, 2-18:1, 3-16:1, 4-16:1) + 1-acylglycerophosphocholine (16:0)  (mitochondrial membrane)
   Genes: TAZ1 [YPR140W]
   Evidence: PMID 22345606

190. MLCL (1-16:0, 2-18:1, 4-16:1):PC (1-16:1, 2-16:1) acyltransferase, mitochondrial membrane, EC 2.3.1.23
   monolysocardiolipin (1-16:0, 2-18:1, 4-16:1) + phosphatidylcholine (1-16:1, 2-16:1) <-> cardiolipin (1-16:0, 2-18:1, 3-16:1, 4-16:1) + 1-acylglycerophosphocholine (16:1)  (mitochondrial membrane)
   Genes: TAZ1 [YPR140W]
   Evidence: PMID 22345606

191. MLCL (1-16:0, 2-18:1, 4-16:1):PC (1-18:0, 2-16:1) acyltransferase, mitochondrial membrane, EC 2.3.1.23
   monolysocardiolipin (1-16:0, 2-18:1, 4-16:1) + phosphatidylcholine (1-18:0, 2-16:1) <-> cardiolipin (1-16:0, 2-18:1, 3-16:1, 4-16:1) + 1-acylglycerophosphocholine (18:0)  (mitochondrial membrane)
   Genes: TAZ1 [YPR140W]
   Evidence: PMID 22345606

192. MLCL (1-18:0, 2-16:1, 4-18:1):PC (1-18:0, 2-18:1) acyltransferase, mitochondrial membrane, EC 2.3.1.23
   monolysocardiolipin (1-18:0, 2-16:1, 4-18:1) + phosphatidylcholine (1-18:0, 2-18:1) <-> 1-acylglycerophosphocholine (18:0) + cardiolipin (1-18:0, 2-16:1, 3-18:1, 4-18:1)  (mitochondrial membrane)
   Genes: TAZ1 [YPR140W]
   Evidence: PMID 22345606

193. MLCL (1-18:1, 2-16:1, 4-18:1):PC (1-18:0, 2-18:1) acyltransferase, mitochondrial membrane, EC 2.3.1.23
   monolysocardiolipin (1-18:1, 2-16:1, 4-18:1) + phosphatidylcholine (1-18:0, 2-18:1) <-> 1-acylglycerophosphocholine (18:0) + cardiolipin (1-18:1, 2-16:1, 3-18:1, 4-18:1)  (mitochondrial membrane)
   Genes: TAZ1 [YPR140W]
   Evidence: PMID 22345606

194. MLCL (1-16:0, 2-18:1, 4-16:1):PC (1-18:0, 2-18:1) acyltransferase, mitochondrial membrane, EC 2.3.1.23
   monolysocardiolipin (1-16:0, 2-18:1, 4-16:1) + phosphatidylcholine (1-18:0, 2-18:1) <-> cardiolipin (1-16:0, 2-18:1, 3-18:1, 4-16:1) + 1-acylglycerophosphocholine (18:0)  (mitochondrial membrane)
   Genes: TAZ1 [YPR140W]
   Evidence: PMID 22345606

195. MLCL (1-16:0, 2-18:1, 4-16:1):PC (1-16:0, 2-18:1) acyltransferase, mitochondrial membrane, EC 2.3.1.23
   monolysocardiolipin (1-16:0, 2-18:1, 4-16:1) + phosphatidylcholine (1-16:0, 2-18:1) <-> cardiolipin (1-16:0, 2-18:1, 3-18:1, 4-16:1) + 1-acylglycerophosphocholine (16:0)  (mitochondrial membrane)
   Genes: TAZ1 [YPR140W]
   Evidence: PMID 22345606

196. MLCL (1-16:0, 2-18:1, 4-16:1):PC (1-16:1, 2-18:1) acyltransferase, mitochondrial membrane, EC 2.3.1.23
   monolysocardiolipin (1-16:0, 2-18:1, 4-16:1) + phosphatidylcholine (1-16:1, 2-18:1) <-> cardiolipin (1-16:0, 2-18:1, 3-18:1, 4-16:1) + 1-acylglycerophosphocholine (16:1)  (mitochondrial membrane)
   Genes: TAZ1 [YPR140W]
   Evidence: PMID 22345606

197. MLCL (1-16:0, 2-18:1, 4-16:1):PC (1-18:1, 2-18:1) acyltransferase, mitochondrial membrane, EC 2.3.1.23
   monolysocardiolipin (1-16:0, 2-18:1, 4-16:1) + phosphatidylcholine (1-18:1, 2-18:1) <-> cardiolipin (1-16:0, 2-18:1, 3-18:1, 4-16:1) + 1-acylglycerophosphocholine (18:1)  (mitochondrial membrane)
   Genes: TAZ1 [YPR140W]
   Evidence: PMID 22345606

198. MLCL (1-16:0, 2-18:1, 4-18:1):PC (1-18:1, 2-16:1) acyltransferase, mitochondrial membrane, EC 2.3.1.23
   monolysocardiolipin (1-16:0, 2-18:1, 4-18:1) + phosphatidylcholine (1-18:1, 2-16:1) <-> cardiolipin (1-16:0, 2-18:1, 3-16:1, 4-18:1) + 1-acylglycerophosphocholine (18:1)  (mitochondrial membrane)
   Genes: TAZ1 [YPR140W]
   Evidence: PMID 22345606

199. MLCL (1-16:0, 2-18:1, 4-18:1):PC (1-16:0, 2-16:1) acyltransferase, mitochondrial membrane, EC 2.3.1.23
   monolysocardiolipin (1-16:0, 2-18:1, 4-18:1) + phosphatidylcholine (1-16:0, 2-16:1) <-> cardiolipin (1-16:0, 2-18:1, 3-16:1, 4-18:1) + 1-acylglycerophosphocholine (16:0)  (mitochondrial membrane)
   Genes: TAZ1 [YPR140W]
   Evidence: PMID 22345606

200. MLCL (1-16:0, 2-18:1, 4-18:1):PC (1-16:1, 2-16:1) acyltransferase, mitochondrial membrane, EC 2.3.1.23
   monolysocardiolipin (1-16:0, 2-18:1, 4-18:1) + phosphatidylcholine (1-16:1, 2-16:1) <-> cardiolipin (1-16:0, 2-18:1, 3-16:1, 4-18:1) + 1-acylglycerophosphocholine (16:1)  (mitochondrial membrane)
   Genes: TAZ1 [YPR140W]
   Evidence: PMID 22345606

201. MLCL (1-16:0, 2-18:1, 4-18:1):PC (1-18:0, 2-16:1) acyltransferase, mitochondrial membrane, EC 2.3.1.23
   monolysocardiolipin (1-16:0, 2-18:1, 4-18:1) + phosphatidylcholine (1-18:0, 2-16:1) <-> cardiolipin (1-16:0, 2-18:1, 3-16:1, 4-18:1) + 1-acylglycerophosphocholine (18:0)  (mitochondrial membrane)
   Genes: TAZ1 [YPR140W]
   Evidence: PMID 22345606

202. MLCL (1-16:0, 2-18:1, 4-18:1):PC (1-18:0, 2-18:1) acyltransferase, mitochondrial membrane, EC 2.3.1.23
   monolysocardiolipin (1-16:0, 2-18:1, 4-18:1) + phosphatidylcholine (1-18:0, 2-18:1) <-> 1-acylglycerophosphocholine (18:0) + cardiolipin (1-16:0, 2-18:1, 3-18:1, 4-18:1)  (mitochondrial membrane)
   Genes: TAZ1 [YPR140W]
   Evidence: PMID 22345606

203. MLCL (1-16:1, 2-18:1, 4-18:1):PC (1-18:0, 2-18:1) acyltransferase, mitochondrial membrane, EC 2.3.1.23
   monolysocardiolipin (1-16:1, 2-18:1, 4-18:1) + phosphatidylcholine (1-18:0, 2-18:1) <-> 1-acylglycerophosphocholine (18:0) + cardiolipin (1-16:1, 2-18:1, 3-18:1, 4-18:1)  (mitochondrial membrane)
   Genes: TAZ1 [YPR140W]
   Evidence: PMID 22345606

204. lysoPC acyltransferase (1-18:0, 2-16:1), mitochondrial membrane
   1-acylglycerophosphocholine (18:0) + palmitoleoyl-CoA(4-) -> phosphatidylcholine (1-18:0, 2-16:1) + CoA  (mitochondrial membrane)

205. lysoPC acyltransferase (1-18:0, 2-18:1), mitochondrial membrane
   1-acylglycerophosphocholine (18:0) + oleoyl-CoA -> phosphatidylcholine (1-18:0, 2-18:1) + CoA  (mitochondrial membrane)

206. MLCL (1-16:1, 2-18:1, 4-18:1):PC (1-16:0, 2-18:1) acyltransferase, mitochondrial membrane, EC 2.3.1.23
   monolysocardiolipin (1-16:1, 2-18:1, 4-18:1) + phosphatidylcholine (1-16:0, 2-18:1) <-> 1-acylglycerophosphocholine (16:0) + cardiolipin (1-16:1, 2-18:1, 3-18:1, 4-18:1)  (mitochondrial membrane)
   Genes: TAZ1 [YPR140W]
   Evidence: PMID 22345606

207. MLCL (2-18:1, 3-16:0, 4-16:1):PC (1-16:0, 2-18:1) acyltransferase, mitochondrial membrane, EC 2.3.1.23
   monolysocardiolipin (2-18:1, 3-16:0, 4-16:1) + phosphatidylcholine (1-16:0, 2-18:1) <-> 1-acylglycerophosphocholine (16:0) + cardiolipin (1-18:1, 2-18:1, 3-16:0, 4-16:1)  (mitochondrial membrane)
   Genes: TAZ1 [YPR140W]
   Evidence: PMID 22345606

208. MLCL (2-18:1, 3-16:1, 4-16:1):PC (1-16:0, 2-18:1) acyltransferase, mitochondrial membrane, EC 2.3.1.23
   monolysocardiolipin (2-18:1, 3-16:1, 4-16:1) + phosphatidylcholine (1-16:0, 2-18:1) <-> 1-acylglycerophosphocholine (16:0) + cardiolipin (1-18:1, 2-18:1, 3-16:1, 4-16:1)  (mitochondrial membrane)
   Genes: TAZ1 [YPR140W]
   Evidence: PMID 22345606

209. MLCL (2-18:1, 3-18:0, 4-16:1):PC (1-16:0, 2-18:1) acyltransferase, mitochondrial membrane, EC 2.3.1.23
   monolysocardiolipin (2-18:1, 3-18:0, 4-16:1) + phosphatidylcholine (1-16:0, 2-18:1) <-> 1-acylglycerophosphocholine (16:0) + cardiolipin (1-18:1, 2-18:1, 3-18:0, 4-16:1)  (mitochondrial membrane)
   Genes: TAZ1 [YPR140W]
   Evidence: PMID 22345606

210. MLCL (2-18:1, 3-18:1, 4-16:1):PC (1-16:0, 2-18:1) acyltransferase, mitochondrial membrane, EC 2.3.1.23
   monolysocardiolipin (2-18:1, 3-18:1, 4-16:1) + phosphatidylcholine (1-16:0, 2-18:1) <-> 1-acylglycerophosphocholine (16:0) + cardiolipin (1-18:1, 2-18:1, 3-18:1, 4-16:1)  (mitochondrial membrane)
   Genes: TAZ1 [YPR140W]
   Evidence: PMID 22345606

211. MLCL (2-18:1, 3-16:0, 4-18:1):PC (1-16:0, 2-18:1) acyltransferase, mitochondrial membrane, EC 2.3.1.23
   monolysocardiolipin (2-18:1, 3-16:0, 4-18:1) + phosphatidylcholine (1-16:0, 2-18:1) <-> 1-acylglycerophosphocholine (16:0) + cardiolipin (1-18:1, 2-18:1, 3-16:0, 4-18:1)  (mitochondrial membrane)
   Genes: TAZ1 [YPR140W]
   Evidence: PMID 22345606

212. MLCL (2-18:1, 3-16:1, 4-18:1):PC (1-16:0, 2-18:1) acyltransferase, mitochondrial membrane, EC 2.3.1.23
   monolysocardiolipin (2-18:1, 3-16:1, 4-18:1) + phosphatidylcholine (1-16:0, 2-18:1) <-> 1-acylglycerophosphocholine (16:0) + cardiolipin (1-18:1, 2-18:1, 3-16:1, 4-18:1)  (mitochondrial membrane)
   Genes: TAZ1 [YPR140W]
   Evidence: PMID 22345606

213. MLCL (1-16:0, 2-16:1, 4-18:1):PC (1-16:0, 2-18:1) acyltransferase, mitochondrial membrane, EC 2.3.1.23
   monolysocardiolipin (1-16:0, 2-16:1, 4-18:1) + phosphatidylcholine (1-16:0, 2-18:1) <-> 1-acylglycerophosphocholine (16:0) + cardiolipin (1-16:0, 2-16:1, 3-18:1, 4-18:1)  (mitochondrial membrane)
   Genes: TAZ1 [YPR140W]
   Evidence: PMID 22345606

214. MLCL (1-16:1, 2-16:1, 4-18:1):PC (1-16:0, 2-18:1) acyltransferase, mitochondrial membrane, EC 2.3.1.23
   monolysocardiolipin (1-16:1, 2-16:1, 4-18:1) + phosphatidylcholine (1-16:0, 2-18:1) <-> 1-acylglycerophosphocholine (16:0) + cardiolipin (1-16:1, 2-16:1, 3-18:1, 4-18:1)  (mitochondrial membrane)
   Genes: TAZ1 [YPR140W]
   Evidence: PMID 22345606

215. MLCL (1-18:0, 2-16:1, 4-18:1):PC (1-16:0, 2-18:1) acyltransferase, mitochondrial membrane, EC 2.3.1.23
   monolysocardiolipin (1-18:0, 2-16:1, 4-18:1) + phosphatidylcholine (1-16:0, 2-18:1) <-> 1-acylglycerophosphocholine (16:0) + cardiolipin (1-18:0, 2-16:1, 3-18:1, 4-18:1)  (mitochondrial membrane)
   Genes: TAZ1 [YPR140W]
   Evidence: PMID 22345606

216. MLCL (1-18:1, 2-16:1, 4-18:1):PC (1-16:0, 2-18:1) acyltransferase, mitochondrial membrane, EC 2.3.1.23
   monolysocardiolipin (1-18:1, 2-16:1, 4-18:1) + phosphatidylcholine (1-16:0, 2-18:1) <-> 1-acylglycerophosphocholine (16:0) + cardiolipin (1-18:1, 2-16:1, 3-18:1, 4-18:1)  (mitochondrial membrane)
   Genes: TAZ1 [YPR140W]
   Evidence: PMID 22345606

217. MLCL (1-16:0, 2-18:1, 4-18:1):PC (1-16:0, 2-18:1) acyltransferase, mitochondrial membrane, EC 2.3.1.23
   monolysocardiolipin (1-16:0, 2-18:1, 4-18:1) + phosphatidylcholine (1-16:0, 2-18:1) <-> 1-acylglycerophosphocholine (16:0) + cardiolipin (1-16:0, 2-18:1, 3-18:1, 4-18:1)  (mitochondrial membrane)
   Genes: TAZ1 [YPR140W]
   Evidence: PMID 22345606

218. lysoPC acyltransferase (1-16:0, 2-16:1), mitochondrial membrane
   1-acylglycerophosphocholine (16:0) + palmitoleoyl-CoA(4-) -> phosphatidylcholine (1-16:0, 2-16:1) + CoA  (mitochondrial membrane)

219. lysoPC acyltransferase (1-16:0, 2-18:1), mitochondrial membrane
   1-acylglycerophosphocholine (16:0) + oleoyl-CoA -> phosphatidylcholine (1-16:0, 2-18:1) + CoA  (mitochondrial membrane)

220. MLCL (1-16:0, 2-18:1, 4-18:1):PC (1-16:1, 2-18:1) acyltransferase, mitochondrial membrane, EC 2.3.1.23
   monolysocardiolipin (1-16:0, 2-18:1, 4-18:1) + phosphatidylcholine (1-16:1, 2-18:1) <-> 1-acylglycerophosphocholine (16:1) + cardiolipin (1-16:0, 2-18:1, 3-18:1, 4-18:1)  (mitochondrial membrane)
   Genes: TAZ1 [YPR140W]
   Evidence: PMID 22345606

221. MLCL (2-18:1, 3-16:0, 4-16:1):PC (1-16:1, 2-18:1) acyltransferase, mitochondrial membrane, EC 2.3.1.23
   monolysocardiolipin (2-18:1, 3-16:0, 4-16:1) + phosphatidylcholine (1-16:1, 2-18:1) <-> 1-acylglycerophosphocholine (16:1) + cardiolipin (1-18:1, 2-18:1, 3-16:0, 4-16:1)  (mitochondrial membrane)
   Genes: TAZ1 [YPR140W]
   Evidence: PMID 22345606

222. MLCL (2-18:1, 3-16:1, 4-16:1):PC (1-16:1, 2-18:1) acyltransferase, mitochondrial membrane, EC 2.3.1.23
   monolysocardiolipin (2-18:1, 3-16:1, 4-16:1) + phosphatidylcholine (1-16:1, 2-18:1) <-> 1-acylglycerophosphocholine (16:1) + cardiolipin (1-18:1, 2-18:1, 3-16:1, 4-16:1)  (mitochondrial membrane)
   Genes: TAZ1 [YPR140W]
   Evidence: PMID 22345606

223. MLCL (2-18:1, 3-18:0, 4-16:1):PC (1-16:1, 2-18:1) acyltransferase, mitochondrial membrane, EC 2.3.1.23
   monolysocardiolipin (2-18:1, 3-18:0, 4-16:1) + phosphatidylcholine (1-16:1, 2-18:1) <-> 1-acylglycerophosphocholine (16:1) + cardiolipin (1-18:1, 2-18:1, 3-18:0, 4-16:1)  (mitochondrial membrane)
   Genes: TAZ1 [YPR140W]
   Evidence: PMID 22345606

224. MLCL (2-18:1, 3-18:1, 4-16:1):PC (1-16:1, 2-18:1) acyltransferase, mitochondrial membrane, EC 2.3.1.23
   monolysocardiolipin (2-18:1, 3-18:1, 4-16:1) + phosphatidylcholine (1-16:1, 2-18:1) <-> 1-acylglycerophosphocholine (16:1) + cardiolipin (1-18:1, 2-18:1, 3-18:1, 4-16:1)  (mitochondrial membrane)
   Genes: TAZ1 [YPR140W]
   Evidence: PMID 22345606

225. MLCL (2-18:1, 3-16:0, 4-18:1):PC (1-16:1, 2-18:1) acyltransferase, mitochondrial membrane, EC 2.3.1.23
   monolysocardiolipin (2-18:1, 3-16:0, 4-18:1) + phosphatidylcholine (1-16:1, 2-18:1) <-> 1-acylglycerophosphocholine (16:1) + cardiolipin (1-18:1, 2-18:1, 3-16:0, 4-18:1)  (mitochondrial membrane)
   Genes: TAZ1 [YPR140W]
   Evidence: PMID 22345606

226. MLCL (2-18:1, 3-16:1, 4-18:1):PC (1-16:1, 2-18:1) acyltransferase, mitochondrial membrane, EC 2.3.1.23
   monolysocardiolipin (2-18:1, 3-16:1, 4-18:1) + phosphatidylcholine (1-16:1, 2-18:1) <-> 1-acylglycerophosphocholine (16:1) + cardiolipin (1-18:1, 2-18:1, 3-16:1, 4-18:1)  (mitochondrial membrane)
   Genes: TAZ1 [YPR140W]
   Evidence: PMID 22345606

227. MLCL (1-16:0, 2-16:1, 4-18:1):PC (1-16:1, 2-18:1) acyltransferase, mitochondrial membrane, EC 2.3.1.23
   monolysocardiolipin (1-16:0, 2-16:1, 4-18:1) + phosphatidylcholine (1-16:1, 2-18:1) <-> 1-acylglycerophosphocholine (16:1) + cardiolipin (1-16:0, 2-16:1, 3-18:1, 4-18:1)  (mitochondrial membrane)
   Genes: TAZ1 [YPR140W]
   Evidence: PMID 22345606

228. MLCL (1-16:1, 2-16:1, 4-18:1):PC (1-16:1, 2-18:1) acyltransferase, mitochondrial membrane, EC 2.3.1.23
   monolysocardiolipin (1-16:1, 2-16:1, 4-18:1) + phosphatidylcholine (1-16:1, 2-18:1) <-> 1-acylglycerophosphocholine (16:1) + cardiolipin (1-16:1, 2-16:1, 3-18:1, 4-18:1)  (mitochondrial membrane)
   Genes: TAZ1 [YPR140W]
   Evidence: PMID 22345606

229. MLCL (1-18:0, 2-16:1, 4-18:1):PC (1-16:1, 2-18:1) acyltransferase, mitochondrial membrane, EC 2.3.1.23
   monolysocardiolipin (1-18:0, 2-16:1, 4-18:1) + phosphatidylcholine (1-16:1, 2-18:1) <-> 1-acylglycerophosphocholine (16:1) + cardiolipin (1-18:0, 2-16:1, 3-18:1, 4-18:1)  (mitochondrial membrane)
   Genes: TAZ1 [YPR140W]
   Evidence: PMID 22345606

230. MLCL (1-18:1, 2-16:1, 4-18:1):PC (1-16:1, 2-18:1) acyltransferase, mitochondrial membrane, EC 2.3.1.23
   monolysocardiolipin (1-18:1, 2-16:1, 4-18:1) + phosphatidylcholine (1-16:1, 2-18:1) <-> 1-acylglycerophosphocholine (16:1) + cardiolipin (1-18:1, 2-16:1, 3-18:1, 4-18:1)  (mitochondrial membrane)
   Genes: TAZ1 [YPR140W]
   Evidence: PMID 22345606

231. MLCL (1-16:1, 2-18:1, 4-18:1):PC (1-16:1, 2-18:1) acyltransferase, mitochondrial membrane, EC 2.3.1.23
   monolysocardiolipin (1-16:1, 2-18:1, 4-18:1) + phosphatidylcholine (1-16:1, 2-18:1) <-> 1-acylglycerophosphocholine (16:1) + cardiolipin (1-16:1, 2-18:1, 3-18:1, 4-18:1)  (mitochondrial membrane)
   Genes: TAZ1 [YPR140W]
   Evidence: PMID 22345606

232. lysoPC acyltransferase (1-16:1, 2-16:1), mitochondrial membrane
   1-acylglycerophosphocholine (16:1) + palmitoleoyl-CoA(4-) -> phosphatidylcholine (1-16:1, 2-16:1) + CoA  (mitochondrial membrane)

233. lysoPC acyltransferase (1-16:1, 2-18:1), mitochondrial membrane
   1-acylglycerophosphocholine (16:1) + oleoyl-CoA -> phosphatidylcholine (1-16:1, 2-18:1) + CoA  (mitochondrial membrane)

234. MLCL (1-16:1, 2-18:1, 4-18:1):PC (1-18:1, 2-18:1) acyltransferase, mitochondrial membrane, EC 2.3.1.23
   monolysocardiolipin (1-16:1, 2-18:1, 4-18:1) + phosphatidylcholine (1-18:1, 2-18:1) <-> 1-acylglycerophosphocholine (18:1) + cardiolipin (1-16:1, 2-18:1, 3-18:1, 4-18:1)  (mitochondrial membrane)
   Genes: TAZ1 [YPR140W]
   Evidence: PMID 22345606

235. MLCL (1-16:0, 2-18:1, 4-18:1):PC (1-18:1, 2-18:1) acyltransferase, mitochondrial membrane, EC 2.3.1.23
   monolysocardiolipin (1-16:0, 2-18:1, 4-18:1) + phosphatidylcholine (1-18:1, 2-18:1) <-> 1-acylglycerophosphocholine (18:1) + cardiolipin (1-16:0, 2-18:1, 3-18:1, 4-18:1)  (mitochondrial membrane)
   Genes: TAZ1 [YPR140W]
   Evidence: PMID 22345606

236. lysoPC acyltransferase (1-18:1, 2-16:1), mitochondrial membrane
   1-acylglycerophosphocholine (18:1) + palmitoleoyl-CoA(4-) -> phosphatidylcholine (1-18:1, 2-16:1) + CoA  (mitochondrial membrane)

237. lysoPC acyltransferase (1-18:1, 2-18:1), mitochondrial membrane
   1-acylglycerophosphocholine (18:1) + oleoyl-CoA -> phosphatidylcholine (1-18:1, 2-18:1) + CoA  (mitochondrial membrane)

238. CL synthase (1-16:0, 2-16:1, 3-18:0, 4-16:1), mitochondrial membrane, EC 2.7.8.41
   CDP-diacylglycerol (1-16:0, 2-16:1) + phosphatidylglycerol (1-18:0, 2-16:1) -> 2 H+ + CMP + cardiolipin (1-16:0, 2-16:1, 3-18:0, 4-16:1)  (mitochondrial membrane)
   Genes: CRD1 [YDL142C]
   Evidence: PMID 22345606
   Note: model.S(1588,1242) curated (PR #222)

239. CL synthase (1-16:0, 2-16:1, 3-18:1, 4-16:1), mitochondrial membrane, EC 2.7.8.41
   CDP-diacylglycerol (1-16:0, 2-16:1) + phosphatidylglycerol (1-18:1, 2-16:1) -> 2 H+ + CMP + cardiolipin (1-16:0, 2-16:1, 3-18:1, 4-16:1)  (mitochondrial membrane)
   Genes: CRD1 [YDL142C]
   Evidence: PMID 22345606
   Note: model.S(1588,1243) curated (PR #222)

240. CL synthase (1-16:0, 2-16:1, 3-16:0, 4-18:1), mitochondrial membrane, EC 2.7.8.41
   CDP-diacylglycerol (1-16:0, 2-16:1) + phosphatidylglycerol (1-16:0, 2-18:1) -> 2 H+ + CMP + cardiolipin (1-16:0, 2-16:1, 3-16:0, 4-18:1)  (mitochondrial membrane)
   Genes: CRD1 [YDL142C]
   Evidence: PMID 22345606
   Note: model.S(1588,1244) curated (PR #222)

241. CL (1-16:0, 2-16:1, 3-16:0, 4-18:1) phospholipase (3-position), mitochondrial membrane, EC 3.5.1.-
   H2O + cardiolipin (1-16:0, 2-16:1, 3-16:0, 4-18:1) -> H+ + palmitate + monolysocardiolipin (1-16:0, 2-16:1, 4-18:1)  (mitochondrial membrane)
   Genes: CLD1 [YGR110W]
   Evidence: PMID 22345606

242. CL synthase (1-16:0, 2-16:1, 3-16:1, 4-18:1), mitochondrial membrane, EC 2.7.8.41
   CDP-diacylglycerol (1-16:0, 2-16:1) + phosphatidylglycerol (1-16:1, 2-18:1) -> 2 H+ + CMP + cardiolipin (1-16:0, 2-16:1, 3-16:1, 4-18:1)  (mitochondrial membrane)
   Genes: CRD1 [YDL142C]
   Evidence: PMID 22345606
   Note: model.S(1588,1245) curated (PR #222)

243. CDP-diacylglycerol synthase (1-16:1, 2-16:1), mitochondrial membrane, EC 2.7.7.41
   CTP + H+ + phosphatidate (1-16:1, 2-16:1) <-> diphosphate + CDP-diacylglycerol (1-16:1, 2-16:1)  (mitochondrial membrane)
   Genes: CDS1 [YBR029C]
   Evidence: PMID 22345606

244. phosphatidylglycerolphosphate synthase (1-16:1, 2-16:1), mitochondrial membrane, EC 2.7.8.5
   CDP-diacylglycerol (1-16:1, 2-16:1) + glycerol 3-phosphate -> CMP + 3-(3-sn-phosphatidyl)-sn-glycerol 1-phosphate (1-16:1, 2-16:1)  (mitochondrial membrane)
   Genes: PGS1 [YCL004W]
   Evidence: PMID 22345606
   Note: model.S(1588,1229) curated (PR #222)

245. CL synthase (1-16:1, 2-16:1, 3-16:0, 4-16:1), mitochondrial membrane, EC 2.7.8.41
   CDP-diacylglycerol (1-16:1, 2-16:1) + phosphatidylglycerol (1-16:0, 2-16:1) -> 2 H+ + CMP + cardiolipin (1-16:1, 2-16:1, 3-16:0, 4-16:1)  (mitochondrial membrane)
   Genes: CRD1 [YDL142C]
   Evidence: PMID 22345606
   Note: model.S(1588,1246) curated (PR #222)

246. CL synthase (1-16:1, 2-16:1, 3-16:1, 4-16:1), mitochondrial membrane, EC 2.7.8.41
   CDP-diacylglycerol (1-16:1, 2-16:1) + phosphatidylglycerol (1-16:1, 2-16:1) -> 2 H+ + CMP + cardiolipin (1-16:1, 2-16:1, 3-16:1, 4-16:1)  (mitochondrial membrane)
   Genes: CRD1 [YDL142C]
   Evidence: PMID 22345606
   Note: model.S(1588,1247) curated (PR #222)

247. CL synthase (1-16:1, 2-16:1, 3-18:0, 4-16:1), mitochondrial membrane, EC 2.7.8.41
   CDP-diacylglycerol (1-16:1, 2-16:1) + phosphatidylglycerol (1-18:0, 2-16:1) -> 2 H+ + CMP + cardiolipin (1-16:1, 2-16:1, 3-18:0, 4-16:1)  (mitochondrial membrane)
   Genes: CRD1 [YDL142C]
   Evidence: PMID 22345606
   Note: model.S(1588,1248) curated (PR #222)

248. CL synthase (1-16:1, 2-16:1, 3-18:1, 4-16:1), mitochondrial membrane, EC 2.7.8.41
   CDP-diacylglycerol (1-16:1, 2-16:1) + phosphatidylglycerol (1-18:1, 2-16:1) -> 2 H+ + CMP + cardiolipin (1-16:1, 2-16:1, 3-18:1, 4-16:1)  (mitochondrial membrane)
   Genes: CRD1 [YDL142C]
   Evidence: PMID 22345606
   Note: model.S(1588,1249) curated (PR #222)

249. CL synthase (1-16:1, 2-16:1, 3-16:0, 4-18:1), mitochondrial membrane, EC 2.7.8.41
   CDP-diacylglycerol (1-16:1, 2-16:1) + phosphatidylglycerol (1-16:0, 2-18:1) -> 2 H+ + CMP + cardiolipin (1-16:1, 2-16:1, 3-16:0, 4-18:1)  (mitochondrial membrane)
   Genes: CRD1 [YDL142C]
   Evidence: PMID 22345606
   Note: model.S(1588,1250) curated (PR #222)

250. CL synthase (1-16:1, 2-16:1, 3-16:1, 4-18:1), mitochondrial membrane, EC 2.7.8.41
   CDP-diacylglycerol (1-16:1, 2-16:1) + phosphatidylglycerol (1-16:1, 2-18:1) -> 2 H+ + CMP + cardiolipin (1-16:1, 2-16:1, 3-16:1, 4-18:1)  (mitochondrial membrane)
   Genes: CRD1 [YDL142C]
   Evidence: PMID 22345606
   Note: model.S(1588,1251) curated (PR #222)

251. CDP-diacylglycerol synthase (1-18:0, 2-16:1), mitochondrial membrane, EC 2.7.7.41
   CTP + H+ + phosphatidate (1-18:0, 2-16:1) <-> diphosphate + CDP-diacylglycerol (1-18:0, 2-16:1)  (mitochondrial membrane)
   Genes: CDS1 [YBR029C]
   Evidence: PMID 22345606

252. phosphatidylglycerolphosphate synthase (1-18:0, 2-16:1), mitochondrial membrane, EC 2.7.8.5
   CDP-diacylglycerol (1-18:0, 2-16:1) + glycerol 3-phosphate -> CMP + 3-(3-sn-phosphatidyl)-sn-glycerol 1-phosphate (1-18:0, 2-16:1)  (mitochondrial membrane)
   Genes: PGS1 [YCL004W]
   Evidence: PMID 22345606
   Note: model.S(1588,1230) curated (PR #222)

253. CL synthase (1-18:0, 2-16:1, 3-16:0, 4-16:1), mitochondrial membrane, EC 2.7.8.41
   CDP-diacylglycerol (1-18:0, 2-16:1) + phosphatidylglycerol (1-16:0, 2-16:1) -> 2 H+ + CMP + cardiolipin (1-18:0, 2-16:1, 3-16:0, 4-16:1)  (mitochondrial membrane)
   Genes: CRD1 [YDL142C]
   Evidence: PMID 22345606
   Note: model.S(1588,1252) curated (PR #222)

254. CL synthase (1-18:0, 2-16:1, 3-16:1, 4-16:1), mitochondrial membrane, EC 2.7.8.41
   CDP-diacylglycerol (1-18:0, 2-16:1) + phosphatidylglycerol (1-16:1, 2-16:1) -> 2 H+ + CMP + cardiolipin (1-18:0, 2-16:1, 3-16:1, 4-16:1)  (mitochondrial membrane)
   Genes: CRD1 [YDL142C]
   Evidence: PMID 22345606
   Note: model.S(1588,1253) curated (PR #222)

255. CL synthase (1-18:0, 2-16:1, 3-18:0, 4-16:1), mitochondrial membrane, EC 2.7.8.41
   CDP-diacylglycerol (1-18:0, 2-16:1) + phosphatidylglycerol (1-18:0, 2-16:1) -> 2 H+ + CMP + cardiolipin (1-18:0, 2-16:1, 3-18:0, 4-16:1)  (mitochondrial membrane)
   Genes: CRD1 [YDL142C]
   Evidence: PMID 22345606
   Note: model.S(1588,1254) curated (PR #222)

256. CL synthase (1-18:0, 2-16:1, 3-18:1, 4-16:1), mitochondrial membrane, EC 2.7.8.41
   CDP-diacylglycerol (1-18:0, 2-16:1) + phosphatidylglycerol (1-18:1, 2-16:1) -> 2 H+ + CMP + cardiolipin (1-18:0, 2-16:1, 3-18:1, 4-16:1)  (mitochondrial membrane)
   Genes: CRD1 [YDL142C]
   Evidence: PMID 22345606
   Note: model.S(1588,1255) curated (PR #222)

257. CL synthase (1-18:0, 2-16:1, 3-16:0, 4-18:1), mitochondrial membrane, EC 2.7.8.41
   CDP-diacylglycerol (1-18:0, 2-16:1) + phosphatidylglycerol (1-16:0, 2-18:1) -> 2 H+ + CMP + cardiolipin (1-18:0, 2-16:1, 3-16:0, 4-18:1)  (mitochondrial membrane)
   Genes: CRD1 [YDL142C]
   Evidence: PMID 22345606
   Note: model.S(1588,1256) curated (PR #222)

258. CL synthase (1-18:0, 2-16:1, 3-16:1, 4-18:1), mitochondrial membrane, EC 2.7.8.41
   CDP-diacylglycerol (1-18:0, 2-16:1) + phosphatidylglycerol (1-16:1, 2-18:1) -> 2 H+ + CMP + cardiolipin (1-18:0, 2-16:1, 3-16:1, 4-18:1)  (mitochondrial membrane)
   Genes: CRD1 [YDL142C]
   Evidence: PMID 22345606
   Note: model.S(1588,1257) curated (PR #222)

259. CDP-diacylglycerol synthase (1-18:1, 2-16:1), mitochondrial membrane, EC 2.7.7.41
   CTP + H+ + phosphatidate (1-18:1, 2-16:1) <-> diphosphate + CDP-diacylglycerol (1-18:1, 2-16:1)  (mitochondrial membrane)
   Genes: CDS1 [YBR029C]
   Evidence: PMID 22345606

260. phosphatidylglycerolphosphate synthase (1-18:1, 2-16:1), mitochondrial membrane, EC 2.7.8.5
   CDP-diacylglycerol (1-18:1, 2-16:1) + glycerol 3-phosphate -> CMP + 3-(3-sn-phosphatidyl)-sn-glycerol 1-phosphate (1-18:1, 2-16:1)  (mitochondrial membrane)
   Genes: PGS1 [YCL004W]
   Evidence: PMID 22345606
   Note: model.S(1588,1231) curated (PR #222)

261. CL synthase (1-18:1, 2-16:1, 3-16:0, 4-16:1), mitochondrial membrane, EC 2.7.8.41
   CDP-diacylglycerol (1-18:1, 2-16:1) + phosphatidylglycerol (1-16:0, 2-16:1) -> 2 H+ + CMP + cardiolipin (1-18:1, 2-16:1, 3-16:0, 4-16:1)  (mitochondrial membrane)
   Genes: CRD1 [YDL142C]
   Evidence: PMID 22345606
   Note: model.S(1588,1258) curated (PR #222)